blankName (saracardoso/Metabolic_Models): Pentose phosphate pathway
Organism: Homo sapiens
29 reactions and 29 genes.

- ribose-5-phosphate ⇌ ribulose-5-phosphate in the endoplasmic reticulum. MAR04351 (EC 5.3.1.6), encoded by RPIA. PMID 14690456, 14988808, 15234337, 2843500.
- ribose-1-phosphate ⇌ ribose-5-phosphate in the cytosol. MAR04354 (EC 5.4.2.2, 5.4.2.7), encoded by PGM1 or PGM2. PMID 14953458, 3023765, 5769188, 8050998.
- ATP + ribose-5-phosphate → AMP + H+ + PRPP in the cytosol. MAR04052 (EC 2.7.6.1), encoded by PRPS2 or PRPS1 or PRPS1L1. PMID 11101685, 7572345.
- ADP + H+ + ribose-5-phosphate ⇌ ATP + ribose in the cytosol. MAR04350 (EC 2.7.1.15), encoded by BABAM2 or RBKS. PMID 13295274, 17618002.
- H+ + NADH + ribose ⇌ NAD+ + ribitol in the cytosol. MAR04841 (EC 1.2.1.5), encoded by ALDH3B1 or ALDH3A1 or ALDH3B2 or ALDH1A3. PMID 15234337.
- ribose-5-phosphate ⇌ ribulose-5-phosphate in the cytosol. MAR04352 (EC 5.3.1.6), encoded by RPIA. PMID 14690456, 14988808, 15234337, 2843500.
- 2 ribulose-5-phosphate ⇌ 2 D-xylulose-5-phosphate in the cytosol. Ribulose 5-Phosphate 3-Epimerase (EC 5.1.3.1), encoded by RPE. PMID 4382012, 13575411.
- D-xylulose-5-phosphate + erythrose-4-phosphate ⇌ fructose-6-phosphate + GAP in the cytosol. MAR04404 (EC 2.2.1.1), encoded by TKTL1 or TKTL2 or TKT. PMID 234468, 2495942, 2843500, 3089282, 5141430, 7115375, 7154948, 9924800.
- GAP + sedoheptulose-7-phosphate ⇌ erythrose-4-phosphate + fructose-6-phosphate in the cytosol. MAR04565 (EC 2.2.1.2), encoded by TALDO1. PMID 8549825.
- 2-deoxy-D-ribose-5-phosphate ⇌ acetaldehyde + GAP in the cytosol. MAR04398 (EC 4.1.2.4), encoded by DERA. PMID 4989681, 9226884.
- D-xylulose-5-phosphate + ribose-5-phosphate ⇌ GAP + sedoheptulose-7-phosphate in the cytosol. MAR04501 (EC 2.2.1.1), encoded by TKTL1 or TKTL2 or TKT. PMID 13385248, 2495942.
- ADP + H+ + sedoheptulose-1,7-bisphosphate ⇌ ATP + sedoheptulose-7-phosphate in the cytosol. MAR04567 (EC 2.7.1.11), encoded by PFKP or PFKL or PFKM. PMID 4084320, 4272358.
- H+ + sedoheptulose-1,7-bisphosphate + UDP ⇌ sedoheptulose-7-phosphate + UTP in the cytosol. MAR04568 (EC 2.7.1.11), encoded by PFKP or PFKL or PFKM. PMID 11945275.
- D-xylulose-5-phosphate → ribulose-5-phosphate in the cytosol. MAR04477 (EC 5.1.3.1), encoded by RPE or RPEL1. PMID 15234337, 234468, 2843500. Closed in the default model.
- 2-deoxy-D-ribose-1-phosphate ⇌ 2-deoxy-D-ribose-5-phosphate in the cytosol. MAR04710 (EC 5.4.2.7), encoded by PGM2 or ST20. PMID 3023765.
- ATP + deoxyribose → 2-deoxy-D-ribose-5-phosphate + ADP + H+ in the cytosol. MAR08074 (EC 2.7.1.15), encoded by BABAM2 or RBKS. Closed in the default model.
- NAD+ + D-Arabitol ⇌ H+ + L-xylulose + NADH in the cytosol. L-Arabinitol 4-Dehydrogenase (EC 3.1.1.4), no gene assigned. PMID 16435225.
- H2O + Glycyl-Phenylalanine → glycine + phenylalanine in the cytosol. Hydrolysis of Glycylphenylalanine, no gene assigned. Closed in the default model.
- glucose-6-phosphate + NADP+ → glucono-1,5-lactone-6-phosphate + H+ + NADPH in the endoplasmic reticulum. MAR04304 (EC 1.1.1.49), encoded by G6PD. PMID 15774558, 16756494, 2753047, 4169027.
- glucono-1,5-lactone-6-phosphate + H2O → 6-phospho-D-gluconate + H+ in the endoplasmic reticulum. MAR04623 (EC 3.1.1.31), encoded by H6PD or PGLS. PMID 3858849, 3932573, 6852020, 971315.
- 6-phospho-D-gluconate + NADP+ → CO2 + NADPH + ribulose-5-phosphate in the endoplasmic reticulum. MAR04473 (EC 1.1.1.44), encoded by PGD. PMID 12398160, 1504088, 15558954, 16756494, 2753047, 3943305, 6212636, 7194116, 7225115, 7623792.
- glucono-1,5-lactone-6-phosphate + H+ + NADH ⇌ glucose-6-phosphate + NAD+ in the endoplasmic reticulum. MAR08653 (EC 3.1.1.31), encoded by H6PD or PGLS.
- glucono-1,5-lactone-6-phosphate + H+ + NADPH ⇌ glucose-6-phosphate + NADP+ in the cytosol. MAR04306 (EC 1.1.1.49), encoded by G6PD. PMID 15774558, 16756494, 2753047, 4169027.
- 3 glucose-6-phosphate + 3 NADP+ → 3 glucono-1,5-lactone-6-phosphate + 3 H+ + 3 NADPH in the cytosol. Glucose 6-Phosphate Dehydrogenase, encoded by G6PD. PMID 4382012, 13575411.
- glucono-1,5-lactone-6-phosphate + H2O → 6-phospho-D-gluconate + H+ in the cytosol. MAR04625 (EC 3.1.1.31), encoded by H6PD or PGLS. PMID 3858849, 3932573, 6852020, 971315. Closed in the default model.
- 6-phospho-D-gluconate + NADP+ → CO2 + NADPH + ribulose-5-phosphate in the cytosol. MAR04474 (EC 1.1.1.44), encoded by PGD. PMID 12398160, 1504088, 15558954, 16756494, 2753047, 3943305, 6212636, 7194116, 7225115, 7623792.
- 6-phospho-D-gluconate + ADP + H+ ⇌ ATP + D-gluconic acid in the cytosol. MAR04476 (EC 2.3.1.57), encoded by SAT1 or SAT2. PMID 10978316.
- 3 6-phospho-D-gluconate + 3 NADP+ → 3 CO2 + 3 NADPH + 3 ribulose-5-phosphate in the cytosol. Phosphogluconate Dehydrogenase (EC 1.1.1.44), encoded by PGD. PMID 4382012, 13575411.
- 3 glucono-1,5-lactone-6-phosphate + 3 H2O → 3 6-phospho-D-gluconate + 3 H+ in the cytosol. 6-Phosphogluconolactonase (EC 3.1.1.31), encoded by PGLS. PMID 4382012, 13575411.

Genes: PRPS2, PRPS1, PRPS1L1, G6PD, BABAM2, RBKS, RPIA, PGM1, PGM2, DERA, TKTL1, TKTL2, TKT, PGD, SAT1, SAT2, RPE, RPEL1, TALDO1, PFKP, PFKL, PFKM, H6PD, PGLS, ST20, ALDH3B1, ALDH3A1, ALDH3B2, ALDH1A3